One subsystem of BIFADO (manuelgloeckler/ncmw), a genome-scale metabolic model of an organism or community that the file does not name: 14 reactions and 5 genes.

reaction | equation | compartment | EC | gene rule | PMID
ammonia reversible transport (periplasm) | Ammonium_H3N [extraorganism] ⇌ Ammonium_H3N [cytosol] | several | - | BIFADO_00308 | -
phosphate transport via ABC system (uptake, periplasm) | ATP_C10H16N5O13P3 [cytosol] + H2O_H2O [cytosol] + Phosphate_H3O4P [extraorganism] → ADP_C10H15N5O10P2 [cytosol] + H+ [cytosol] + 2 Phosphate_H3O4P [cytosol] | several | 3.6.3.27 | BIFADO_00516 and BIFADO_00517 and BIFADO_00519 and BIFADO_00520 | -
H2O transport via diffusion (periplasm) | H2O_H2O [cytosol] ⇌ H2O_H2O [extraorganism] | several | - | - | -
proton transport via diffusion (extracellular to periplasm) | H+ [extraorganism] ⇌ H+ [boundary] | several | - | - | -
proton transport via diffusion (extracellular to periplasm) | H+ [extraorganism] ⇌ H+ [cytosol] | several | - | - | -
acetate reversible transport via proton symport (periplasm) | H+ [cytosol] + Acetate_C2H4O2 [cytosol] → H+ [extraorganism] + Acetate_C2H4O2 [extraorganism] | several | - | - | -
CO2 transporter via diffusion (periplasm) | CO2_CO2 [cytosol] → CO2_CO2 [extraorganism] | several | - | - | - Closed in the default model.
L-lactate reversible transport via proton symport (periplasm) | H+ [cytosol] + L-Lactate_C3H5O3 [cytosol] → H+ [extraorganism] + L-Lactate_C3H5O3 [extraorganism] | several | - | - | -
ethanol reversible transport via proton symport (periplasm) | H+ [cytosol] + Ethanol_C2H6O [cytosol] → H+ [extraorganism] + Ethanol_C2H6O [extraorganism] | several | - | - | -
succinate transport out via proton antiport (periplasm) | H+ [cytosol] + Succinate_C4H6O4 [cytosol] → H+ [extraorganism] + Succinate_C4H6O4 [extraorganism] | several | - | - | -
formate transport via diffusion (cytoplasm to periplasm) | H+ [cytosol] + Formate_CH2O2 [cytosol] → H+ [extraorganism] + Formate_CH2O2 [extraorganism] | several | - | - | -
EXGlucoaldehyde_e | Glycolaldehyde_C2H4O2 [cytosol] ⇌ Glycolaldehyde_C2H4O2 [extraorganism] | several | - | - | -
h2s transport via diffusion (extracellular to periplasm) | Hydrogen sulfide_H2S [extraorganism] ⇌ Hydrogen sulfide_H2S [cytosol] | several | - | - | -
D-glucose transport via ABC system (periplasm) | D-Glucose_C6H12O6 [extraorganism] + Phosphoenolpyruvate_C3H5O6P [cytosol] → D-Glucose 6-phosphate_C6H13O9P [cytosol] + Pyruvate_C3H4O3 [cytosol] | several | 3.6.3.17 | - | -

Subsystem: Transporter